Flavonoid biosynthesis in an organism or community that the file does not name
Subsystem of S34_minglc_871_04-11-2021 (andreas-wagner-uzh/community-assembly-2022), a genome-scale metabolic model of an organism or community that the file does not name. It holds 7 reactions.
The model file names no subsystems; reactions are grouped by the subsystem or pathway that their identifiers have in BiGG, VMH, KEGG or MetaCyc, so a group may be only a fragment of its pathway.

1. leucocyanidin,2-oxoglutarate:oxygen oxidoreductase
   O2 + 2-Oxoglutarate + cis-3,4-Leucopelargonidin -> H2O + CO2 + Succinate + Aromadendrin  (cytosol)

2. flavanone,2-oxoglutarate:oxygen oxidoreductase (dehydrating)
   O2 + 2-Oxoglutarate + Naringenin -> H2O + CO2 + Succinate + Apigenin  (cytosol)

3. 5-deoxyleucocyanidin:NADP+ 4-oxidoreductase
   NADPH + H+ + Fustin -> NADP + Fisetinin-3,4-diol  (cytosol)

4. 5-deoxyleucopelargonidin:NADP+ 4-oxidoreductase
   NADPH + H+ + Garbanzol -> NADP + 5-Deoxyleucopelargonidin  (cytosol)

5. leucocyanidin,2-oxoglutarate:oxygen oxidoreductase
   O2 + 2-Oxoglutarate + Resivit -> H2O + CO2 + Succinate + Taxifolin  (cytosol)

6. rxn07782
   Homoeriodictyol chalcone -> Homoeriodictyol  (cytosol)

7. flavonoid,NADPH:oxygen oxidoreductase (3'-hydroxylating)
   NADPH + O2 + H+ + Naringenin -> H2O + NADP + Eriodictyol  (cytosol)